Pathway: Pathogenic Escherichia coli infection - Citrobacter sp. TBCP-5362
KEGG pathway ciq05130
Organism: Citrobacter sp. TBCP-5362 (Prokaryotes > Bacteria > Enterobacteria > Citrobacter)
Derived from the reference map by orthology, which does not show that the pathway is active here.
Only part of this genome's gene assignments is listed here.
Class: Human Diseases > Infectious disease: bacterial

Enteropathogenic E. coli (EPEC) and enterohemorrhagic E. coli (EHEC) are closely related pathogenic strains of Escherichia coli. The hallmark of EPEC/EHEC infections is induction of attaching and effacing (A/E) lesions that damage intestinal epithelial cells. The capacity to form A/E lesions is encoded mainly by the locus of enterocyte effacement (LEE) pathogenicity island. Tir, Map, EspF, EspG are known LEE-encoded effector proteins secreted via the type III secretion system, which is also LEE-encoded, into the host cell. EPEC and EHEC Tir's link the extracellular bacterium to the cell cytoskeleton. Map and EspF are involved in mitochondrion membrane permeabilization. EspG interacts with tubulins and stimulates microtubule destabilization. LEE-encoded adhesin or intimin (Eae) is exported via the general secretory pathway to the periplasm, where it is inserted into the outer membrane. In addition to Tir, two potential host cell-carried intimin receptors, beta1 integrin (ITGB1) and nucleolin (NCL), have so far been identified. The distinguishing feature of EHEC is the elaboration of Shiga-like toxin (Stx). Stx cleaves ribosomal RNA, thereby disrupting protein synthesis and killing the intoxicated epithelial or endothelial cells.

[Genes]
gap (FD428_06715): glyceraldehyde 3-phosphate dehydrogenase (phosphorylating) [K00134; EC 1.2.1.12]
gap (FD428_10815): glyceraldehyde 3-phosphate dehydrogenase (phosphorylating) [K00134; EC 1.2.1.12]
gapA (FD428_12325): glyceraldehyde 3-phosphate dehydrogenase (phosphorylating) [K00134; EC 1.2.1.12]
